Galactose metabolism in Chlamydia trachomatis serovar B (strain TZ1A828/OT)
Subsystem of Path2Models BMID000000140368, a genome-scale metabolic model of Chlamydia trachomatis serovar B (strain TZ1A828/OT). It holds 5 reactions and 2 genes.
The model assigns no subsystems; reactions are grouped by the KEGG pathway of their KEGG reaction, so a group may be only a fragment of its pathway. Arrows are two-way because the pipeline did not curate directions.

1. ATP:D-tagatose-6-phosphate 1-phosphotransferase (MNXR4173_i), EC 2.7.1.11, 2.7.1.144, 2.7.1.145, 2.7.1.56
   H(+) + D-tagatose 1,6-bisphosphate + ADP ⇌ ATP + D-tagatofuranose 6-phosphate(2-)  (intracellular)
   Genes: CTB_1991

2. CTP:D-Tagatose 6-phosphate 1-phosphotransferase (MNXR59463_i), EC 2.7.1.11
   2 H(+) + D-tagatose 1,6-bisphosphate + CDP ⇌ CTP(3-) + D-tagatofuranose 6-phosphate(2-)  (intracellular)
   Genes: CTB_1991

3. UTP:D-Tagatose 6-phosphate 1-phosphotransferase (MNXR59464_i), EC 2.7.1.11
   2 H(+) + D-tagatose 1,6-bisphosphate + UDP ⇌ UTP (3-) + D-tagatofuranose 6-phosphate(2-)  (intracellular)
   Genes: CTB_1991

4. ITP:D-Tagatose 6-phosphate 1-phosphotransferase (MNXR59465_i), EC 2.7.1.11
   2 H(+) + D-tagatose 1,6-bisphosphate + IDP ⇌ ITP(3-) + D-tagatofuranose 6-phosphate(2-)  (intracellular)
   Genes: CTB_1991

5. alpha-D-Glucose 1-phosphate 1,6-phosphomutase (MNXR34277_i), EC 5.4.2.10, 5.4.2.2, 5.4.2.5, 5.4.2.6, 5.4.2.8
   alpha-D-glucose 6-phosphate(2-) ⇌ alpha-D-glucose 1-phosphate(2-)  (intracellular)
   Genes: MetaCyc_GJU4_309_MONOMER

Genes: CTB_1991, MetaCyc_GJU4_309_MONOMER